Exchange and demand reactions in Homo sapiens
Subsystem of Empty model structure (h-escoffier/vibrio-natriegens-apparent-turnover-numbers-example-simulations), a genome-scale metabolic model of Homo sapiens. It holds 66 reactions.

Boundary reactions, extracellular, leaves the system: lactatex; glutamatex; aspartatex; CO2x; NH3x; ureax; guanidinoacetatex; putrescinex; biomassx; GSSGx; 2oxobutyratex; spermidinex; sperminex; 5methylTHFx; dihydrobiopterinx; creatininex; tcyntx; anthx; bAla; Homocarnosine; 4-Aminobutanoate.

Boundary reactions, extracellular, enters the system: glucosex; glutamatex; glutaminex; aspartatex; O2x; argininex; prolinex; leucinex; isoleucinex; methionine; glycinex; phenylalaninex; serinex; riboflavinx; asparaginex; folatex; pyruvatex; putrescinex; valinex; tmlysx; tetrahydrobiopterinx; histidinex; lysinex; carnosinex; csnx; cysteinex; cyanx; threoninex; tryptophanx; tyrosinex; cystinex; 3hydroxybutanoatex; GSHx; octanoyl_ACP; Thymidine.

Boundary reactions, extracellular, both ways: Hx; H2Ox; UMPx; alaninex; palmitatex; carnitinex; sulfitex; CMPx.

Boundary reactions, cytosol, both ways: Pic.

Boundary reactions, cytosol, leaves the system: tcyntc.